# Cyanoamino acid metabolism - Enterococcus faecalis Symbioflor 1
KEGG pathway efs00460
Organism: Enterococcus faecalis Symbioflor 1 (Prokaryotes > Bacteria > Bacilli > Enterococcus)
The steps and any description are KEGG's general ones. This genome's genes are matched to them by orthology.
Class: Metabolism > Metabolism of other amino acids

Reactions:
L-Asparagine => L-Aspartate. L-Asparagine + H2O <=> L-Aspartate + Ammonia (R00485, EC 3.5.1.1). Catalysed by L-asparaginase: ansA (EFS1_0991).
Dhurrin => (S)-4-Hydroxymandelonitrile. Dhurrin + H2O <=> (S)-4-Hydroxymandelonitrile + beta-D-Glucose (R10035, EC 3.2.1.21). Catalysed by beta-glucosidase: EFS1_1061.
Glycine <=> L-Serine. 5,10-Methylenetetrahydrofolate + Glycine + H2O <=> Tetrahydrofolate + L-Serine (R00945, EC 2.1.2.1). Catalysed by glycine hydroxymethyltransferase: glyA (EFS1_2030).
Prunasin => Mandelonitrile. Prunasin + H2O <=> Mandelonitrile + D-Glucose (R02558, EC 3.2.1.21). Catalysed by beta-glucosidase: EFS1_1061.
Amygdalin => Prunasin. Prunasin + D-Glucose <=> Amygdalin + H2O (R02985, EC 3.2.1.21). Catalysed by beta-glucosidase: EFS1_1061.
Lotaustralin => (2R)-2-Hydroxy-2-methylbutanenitrile. Lotaustralin + H2O <=> (2R)-2-Hydroxy-2-methylbutanenitrile + beta-D-Glucose (R10039, EC 3.2.1.21). Catalysed by beta-glucosidase: EFS1_1061.
Linamarin => Acetone cyanohydrin. Linamarin + H2O <=> Acetone cyanohydrin + beta-D-Glucose (R10040, EC 3.2.1.21). Catalysed by beta-glucosidase: EFS1_1061.

Compounds on the reference map, across all species:
Ammonia; Glycine; L-Aspartate; L-Serine; L-Phenylalanine; L-Tyrosine; L-Cysteine; L-Asparagine; L-Valine; Glutamate; L-Isoleucine; Formamide; Mandelonitrile; Prunasin; Hydrogen cyanide; Alanine; Linamarin; 3-Cyano-L-alanine; Acetone cyanohydrin; N-Hydroxy-L-tyrosine; (E)-2-Methylpropanal oxime; (S)-4-Hydroxymandelonitrile; (E)-4-Hydroxyphenylacetaldoxime; Dhurrin; 3-Aminopropiononitrile; gamma-Glutamyl-beta-cyanoalanine; alpha-Aminopropiononitrile; gamma-Amino-gamma-cyanobutanoate; gamma-Glutamyl-beta-aminopropiononitrile; Amygdalin; Lotaustralin; N,N-Dihydroxy-L-tyrosine; Phenylacetonitrile; (Z)-Phenylacetaldehyde oxime; (2R)-2-Hydroxy-2-methylbutanenitrile; (E)-2-Methylbutanal oxime; N-Hydroxy-L-phenylalanine; (E)-Phenylacetaldoxime; N,N-Dihydroxy-L-phenylalanine; N-Hydroxy-L-isoleucine; N,N-Dihydroxy-L-isoleucine; (Z)-2-Methylbutanal oxime; N-Hydroxy-L-valine; N,N-Dihydroxy-L-valine; (Z)-2-Methylpropanal oxime

Related pathways:
Alanine, aspartate and glutamate metabolism; Glycine, serine and threonine metabolism; Cysteine and methionine metabolism; Valine, leucine and isoleucine biosynthesis; Tyrosine metabolism; beta-Alanine metabolism; Selenocompound metabolism; D-Amino acid metabolism; Glutathione metabolism; Nitrogen metabolism
